One subsystem of 156978.6 (emmamglass/ProbioticsAndWomensHealth), a genome-scale metabolic model of Corynebacterium imitans: 3 reactions and 3 genes.
The model file names no subsystems; reactions are grouped by the subsystem or pathway that their identifiers have in BiGG, VMH, KEGG or MetaCyc, so a group may be only a fragment of its pathway.
The model names genes by KEGG entries, such as cii:CIMIT_03570. These are probably homologs, not this organism's own genes.

1. GALU, EC 2.7.7.9
   UTP + Glucose-1-phosphate ⇌ PPi + UDP-glucose  (cytosol)
   Genes: cii:CIMIT_03570

2. D-Altronate:NAD+ 3-oxidoreductase, EC 1.1.1.58
   D-Altronate + NAD ⇌ D-Tagaturonate + NADH + H+  (cytosol)
   Genes: sbu:SpiBuddy_3010

3. 2-Dehydro-3-Deoxy-D-Pentonate Glycolaldehyde-Lyase (Pyruvate-Forming), EC 4.1.2.28
   2-Dehydro-3-deoxy-D-xylonate ⇌ Pyruvate + Glycolaldehyde  (cytosol)
   Genes: cii:CIMIT_11875

Subsystem: Pentose and glucuronate interconversions